Gut microbiome atlas model msp_0839: Methane metabolism
Organism: [Clostridium] sp. CAG:964 (metagenomic species pangenome msp_0839)
4 reactions.
The model file names no subsystems; reactions are grouped by the subsystem or pathway that their identifiers have in BiGG, VMH, KEGG or MetaCyc, so a group may be only a fragment of its pathway.

1. Hydrogen:(acceptor) oxidoreductase (rxn06299), EC 1.12.98.1
   Coenzyme F420 + H2 → Reduced coenzyme F420  (cytosol)

2. ATP:D-fructose-6-phosphate 1-phosphotransferase (rxn00545), EC 2.7.1.11
   ATP + D-fructose-6-phosphate → ADP + D-fructose-1,6-bisphosphate  (cytosol)

3. D-Fructose-1,6-bisphosphate 1-phosphohydrolase (rxn00549), EC 3.1.3.11
   H2O + D-fructose-1,6-bisphosphate → Phosphate + H+ + D-fructose-6-phosphate  (cytosol)

4. D-Fructose-1,6-bisphosphate D-glyceraldehyde-3-phosphate-lyase (rxn00786), EC 4.1.2.13
   D-fructose-1,6-bisphosphate ⇌ Glycerone-phosphate + Glyceraldehyde3-phosphate  (cytosol)